iRC1080-Chapman2 (AaronGao95/MNA): Urea cycle and metabolism of amino groups
Organism: an organism or community that the file does not name
10 reactions and 7 genes.

reaction | equation | compartment | EC | gene rule | PMID
GLU5K: glutamate 5-kinase | ATP + L-Glutamate -> ADP + L-Glutamate 5-phosphate | cytosol | 2.7.2.11 | CRv4_Au5.s17.g7160.t1 | -
OCT: ornithine carbamoyltransferase | Carbamoyl phosphate + L-Ornithine <-> L-Citrulline + Phosphate | cytosol | 2.1.3.3 | CRv4_Au5.s12.g2872.t1 | -
ARGSS: argininosuccinate synthase | L-Aspartate + ATP + L-Citrulline -> AMP + N(omega)-(L-Arginino)succinate + 2 H+ + Diphosphate | cytosol | 6.3.4.5 | CRv4_Au5.s9.g15792.t1 | -
ARGSL: argininosuccinate lyase | N(omega)-(L-Arginino)succinate <-> L-Arginine + Fumarate | cytosol | 4.3.2.1 | CRv4_Au5.s1.g1397.t1 | -
OCTh: ornithine carbamoyltransferase, chloroplast | Carbamoyl phosphate + L-Ornithine <-> L-Citrulline + Phosphate | chloroplast | 2.1.3.3 | CRv4_Au5.s12.g2872.t1 | -
OCTm: ornithine carbamoyltransferase, mitochondrial | Carbamoyl phosphate + L-Ornithine <-> L-Citrulline + Phosphate | mitochondria | 2.1.3.3 | CRv4_Au5.s12.g2872.t1 | -
AMCL: S-adenosyl-L-methionine carboxy-lyase | S-Adenosyl-L-methionine + H+ -> S-Adenosylmethioninamine + CO2 | cytosol | - | CRv4_Au5.s3.g11259.t1 | -
APAPT: S-adenosylmethioninamine:putrescine 3-aminopropyltransferase | S-Adenosylmethioninamine + Putrescine -> 5-Methylthioadenosine + H+ + Spermidine | cytosol | - | CRv4_Au5.s12.g4232.t1 | -
MTAN: methylthioadenosine nucleosidase - adenosylhomocysteine nucleosidase | 5-Methylthioadenosine + H2O -> 5-Methylthio-D-ribose + Adenine | cytosol | 3.2.2.16, 3.2.2.9 | CRv4_Au5.s3.g10405.t1 | -
APAPTm: S-adenosylmethioninamine:putrescine 3-aminopropyltransferase, mitochondria | S-Adenosylmethioninamine + Putrescine -> 5-Methylthioadenosine + H+ + Spermidine | mitochondria | 2.5.1.16 | CRv4_Au5.s12.g4232.t1 | -